AGORA2 Staphylococcus aureus subsp aureus 103564: Unassigned
Organism: Staphylococcus aureus subsp aureus 103564
5 reactions and 4 genes.

reaction | equation | compartment | EC | gene rule | PMID
r0318i: Propanoate:CoA ligase (AMP-forming) irreversible | ATP + proton + Propionate -> Propinol adenylate + Diphosphate | cytosol | - | S103564_RS09185 | -
r0220: Propinol Adenylate:Coa Ligase (AMP-Forming) Ec:6.2.1.17 Ec:6.2.1.1 | Propinol adenylate + Coenzyme A <-> AMP + proton + Propanoyl-CoA | cytosol | 6.2.1.17 | S103564_RS09185 | -
r0339: ATP:(R)-Glycerate 3-Phosphotransferase Ec:2.7.1.31 | ATP + D-glycerate -> 3-Phospho-D-glycerate + ADP + proton | cytosol | 2.7.1.31 | S103564_RS06645 or S103564_RS10680 | -
r0422: Isocitrate:NADP+ Oxidoreductase (Decarboxylating) Ec:1.1.1.42 | Isocitrate + Nicotinamide adenine dinucleotide phosphate <-> oxalatosuccinate(3-) + proton + Nicotinamide adenine dinucleotide phosphate - reduced | cytosol | 1.1.1.42 | S103564_RS08990 | -
r0082: Oxalosuccinate:NADP+ Oxidoreductase (Decarboxylating) Ec:1.1.1.42 | oxalatosuccinate(3-) + proton -> 2-Oxoglutarate + Carbon dioxide | cytosol | 1.1.1.42 | S103564_RS08990 | -